# Cardiolipin Biosynthesis CL(a-15:0/18:0/18:2(9Z,11Z)/23:0) (SMP0320103)

Organism: Mus musculus
Category: Metabolite Pathway / Metabolic

## Summary
Cardiolipin (CL) is an important component of the inner mitochondrial membrane where it constitutes about 20% of the total lipid composition. It is essential for the optimal function of numerous enzymes that are involved in mitochondrial energy metabolism (Wikipedia). Cardiolipin biosynthesis occurs mainly in the mitochondria, but there also exists an alternative synthesis route for CDP-diacylglycerol that takes place in the endoplasmic reticulum. This second route may supplement this pathway. All membrane-localized enzymes are coloured dark green in the image. First, dihydroxyacetone phosphate (or glycerone phosphate) from glycolysis is used by the cytosolic enzyme glycerol-3-phosphate dehydrogenase [NAD(+)] to synthesize sn-glycerol 3-phosphate. Second, the mitochondrial outer membrane enzyme glycerol-3-phosphate acyltransferase esterifies an acyl-group to the sn-1 position of sn-glycerol 3-phosphate to form 1-acyl-sn-glycerol 3-phosphate (lysophosphatidic acid or LPA). Third, the enzyme 1-acyl-sn-glycerol-3-phosphate acyltransferase converts LPA into phosphatidic acid (PA or 1,2-diacyl-sn-glycerol 3-phosphate) by esterifying an acyl-group to the sn-2 position of the glycerol backbone. PA is then transferred to the inner mitochondrial membrane to continue cardiolipin synthesis. Fourth, magnesium-dependent phosphatidate cytidylyltransferase catalyzes the conversion of PA into CDP-diacylglycerol. Fifth, CDP-diacylglycerol--glycerol-3-phosphate 3-phosphatidyltransferase synthesizes phosphatidylglycerophosphate (PGP). Sixth, phosphatidylglycerophosphatase and protein-tyrosine phosphatase dephosphorylates PGP to form phosphatidylglycerol (PG). Last, cardiolipin synthase catalyzes the synthesis of cardiolipin by transferring a phosphatidyl group from a second CDP-diacylglycerol to PG. It requires a divalent metal cation cofactor.

## Reactions among these elements
1. Dihydroxyacetone phosphate + NADH => Glycerol 3-phosphate + NAD; catalysed by Glycerol-3-phosphate dehydrogenase [NAD(+)], cytoplasmic (Gpd1)

## Proteins
Glycerol-3-phosphate dehydrogenase [NAD(+)], cytoplasmic (Gpd1, P13707); Glycerol-3-phosphate dehydrogenase [NAD(+)], cytoplasmic (Gpd1, Q5DTS5); 1-Acyl-sn-glycerol-3-phosphate acyltransferase epsilon (Agpat5, Q9D1E8); 1-acyl-sn-glycerol-3-phosphate acyltransferase epsilon (Agpat5, Q8CGN6); Phosphatidate cytidylyltransferase 2 (Cds2, Q99L43); Phosphatidate cytidylyltransferase 2 (Cds2, Q6NSU1); CDP-diacylglycerol--glycerol-3-phosphate 3-phosphatidyltransferase, mitochondrial (Pgs1, Q8BHF7); CDP-diacylglycerol--glycerol-3-phosphate 3-phosphatidyltransferase, mitochondrial (Pgs1, Q8R4R7); Phosphatidylglycerophosphatase and protein-tyrosine phosphatase 1 (Ptpmt1, Q66GT5); Phosphatidylglycerophosphatase and protein-tyrosine phosphatase 1 (Ptpmt1, Q9D622); Glycerol-3-phosphate acyltransferase; Cardiolipin synthase

## Genes in the diagram
Gpam, Crls1

## Metabolites
Anteisopentadecanoyl-CoA; Coenzyme A; Cytidine monophosphate; Cytidine triphosphate; Dihydroxyacetone phosphate; Glycerol 3-phosphate; Hydrogen Ion; NAD; NADH; PG(16:0/16:0); Phosphate; Pyrophosphate; Stearoyl-CoA; Water

## References
PMID 3027100, PMID 3755721, PMID 3015943, PMID 1721057, PMID 16682971, PMID 16141072